One subsystem of SRR9219958.asm1 (Gibbons-Lab/2021_microbiome_course_data), a genome-scale metabolic model of an organism or community that the file does not name: 13 reactions and 6 genes.
The model file names no subsystems; reactions are grouped by the subsystem or pathway that their identifiers have in BiGG, VMH, KEGG or MetaCyc, so a group may be only a fragment of its pathway.

reaction | equation | compartment | EC | gene rule | PMID
N-Acetylneuraminate pyruvate-lyase | N-Acetyl-D-mannosamine + H2O + Phosphoenolpyruvate ⇌ N-Acetylneuraminate + Phosphate | cytosol | 2.5.1.56 | - | -
Murein D,D-carboxypeptidase (murein5p3p) (periplasm) | H2O + Two linked disacharide pentapeptide and tripeptide murein units (uncrosslinked, middle of chain) → D-Alanine + Two linked disacharide tetrapeptide and tripeptide murein units (uncrosslinked, middle of chain) | periplasm | 3.4.16.4 | k141_112_35 | -
Murein L,D-carboxypeptidase (murein4p3p) (periplasm) | H2O + Two linked disacharide tetrapeptide and tripeptide murein units (uncrosslinked, middle of chain) → D-Alanine + Two linked disacharide tripeptide murein units (uncrosslinked, middle of chain) | periplasm | 3.4.17.13 | - | -
Murein polymerizing transglycosylase | 2 Undecaprenyl-diphospho-N-acetylmuramoyl-(N-acetylglucosamine)-L-ala-D-glu-meso-2,6-diaminopimeloyl-D-ala-D-ala [cytosol] → 2 H+ [cytosol] + Two linked disacharide pentapeptide murein units (uncrosslinked, middle of chain) [periplasm] + 2 Undecaprenyl diphosphate [cytosol] | several | - | k141_170_14 or k141_70_43 or k141_74_46 or (k141_170_14 and k141_74_46) or (k141_70_43 and k141_74_46) | -
Murein crosslinking transpeptidase 1A:(A2pm->D-ala) (periplasm) | Two linked disacharide pentapeptide murein units (uncrosslinked, middle of chain) → D-Alanine + Two disacharide linked murein units, pentapeptide crosslinked tetrapeptide (A2pm->D-ala) (middle of chain) | periplasm | - | k141_12_63 or k141_137_46 or k141_170_14 or k141_70_43 or (k141_12_63 and k141_137_46 and k141_170_14) or (k141_12_63 and k141_137_46 and k141_70_43) | -
Murein D,D-carboxypeptidase (murein5px4p) (periplasm) | H2O + Two disacharide linked murein units, pentapeptide crosslinked tetrapeptide (A2pm->D-ala) (middle of chain) → D-Alanine + Two disacharide linked murein units, tetrapeptide corsslinked tetrapeptide (A2pm->D-ala) (middle of chain) | periplasm | 3.4.16.4 | k141_112_35 | -
Murein crosslinking transpeptidase 1B:(A2pm->A2pm) (periplasm) | Two linked disacharide pentapeptide murein units (uncrosslinked, middle of chain) → D-Alanyl-D-alanine + Two disacharide linked murein units, pentapeptide corsslinked tripeptide (A2pm->A2pm) (middle of chain) | periplasm | - | k141_12_63 or k141_170_14 or k141_70_43 | -
Murein D,D-carboxypeptidase (murein5p5p) (periplasm) | H2O + Two linked disacharide pentapeptide murein units (uncrosslinked, middle of chain) → D-Alanine + Two linked disacharide pentapeptide and tetrapeptide murein units (uncrosslinked, middle of chain) | periplasm | 3.4.16.4 | k141_112_35 | -
Murein D,D-carboxypeptidase (murein5p4p) (periplasm) | H2O + Two linked disacharide pentapeptide and tetrapeptide murein units (uncrosslinked, middle of chain) → D-Alanine + Two linked disacharide tetrapeptide murein units (uncrosslinked, middle of chain) | periplasm | 3.4.16.4 | k141_112_35 | -
Murein L,D-carboxypeptidase (murein4p4p) (periplasm) | H2O + Two linked disacharide tetrapeptide murein units (uncrosslinked, middle of chain) → D-Alanine + Two linked disacharide tetrapeptide and tripeptide murein units (uncrosslinked, middle of chain) | periplasm | 3.4.17.13 | - | -
Murein polymerizing transglycosylase 2 (three linked units) | Two linked disacharide pentapeptide murein units (uncrosslinked, middle of chain) [periplasm] + Undecaprenyl-diphospho-N-acetylmuramoyl-(N-acetylglucosamine)-L-ala-D-glu-meso-2,6-diaminopimeloyl-D-ala-D-ala [cytosol] → H+ [cytosol] + Three linked disacharide pentapeptide murein units (uncrosslinked, middle of chain) [periplasm] + Undecaprenyl diphosphate [cytosol] | several | - | k141_170_14 or k141_70_43 or k141_74_46 or (k141_170_14 and k141_74_46) or (k141_70_43 and k141_74_46) | -
Murein crosslinking transpeptidase 1A:(A2pm->D-ala) (periplasm) | Three linked disacharide pentapeptide murein units (uncrosslinked, middle of chain) → 2 D-Alanine + Three disacharide linked murein units (pentapeptide crosslinked tetrapeptide (A2pm->D-ala) tetrapeptide corsslinked tetrapeptide (A2pm->D-ala)) (middle of chain) | periplasm | - | k141_12_63 or k141_137_46 or k141_170_14 or k141_70_43 or (k141_12_63 and k141_137_46 and k141_170_14) or (k141_12_63 and k141_137_46 and k141_70_43) | -
Murein D,D-carboxypeptidase (murein5px4px4p) (periplasm) | H2O + Three disacharide linked murein units (pentapeptide crosslinked tetrapeptide (A2pm->D-ala) tetrapeptide corsslinked tetrapeptide (A2pm->D-ala)) (middle of chain) → D-Alanine + Three disacharide linked murein units (tetrapeptide crosslinked tetrapeptide (A2pm->D-ala) & tetrapeptide corsslinked tetrapeptide (A2pm->D-ala)) (middle of chain) | periplasm | 3.4.16.4 | k141_112_35 | -

Genes: k141_12_63, k141_137_46, k141_170_14, k141_70_43, k141_112_35, k141_74_46

Subsystem: Murein Biosynthesis